iOpol_ita (iAMB-RWTH-Aachen/Opol-GSMM): Thiamine metabolism
Organism: an organism or community that the file does not name
6 reactions and 3 genes.
The model file names no subsystems; reactions are grouped by the subsystem or pathway that their identifiers have in BiGG, VMH, KEGG or MetaCyc, so a group may be only a fragment of its pathway.

1. thiamin diphosphatase, extracellular, EC 3.1.3.2
   2 H2O + Thiamine diphosphate → H+ + 2 Phosphate + Thiamine  (extracellular space)
   Genes: OGAPODRAFT_76934
   Note: NOTES: PAS_chr2-1_0103

2. thiamin phosphatase, extracellular, EC 3.1.3.2
   H2O + Thiamin monophosphate → Phosphate + Thiamine  (extracellular space)
   Genes: OGAPODRAFT_76934
   Note: NOTES: PAS_chr2-1_0103

3. glycine:oxygen oxidoreductase (deaminating);, EC 1.4.3.3
   H2O + Oxygen + Glycine → Ammonium + H2O2 + Glyoxylate  (cytosol)
   Genes: OGAPODRAFT_49322
   Note: NOTES: PAS_chr3_1033 Closed in the default model.

4. thiamin phosphatase, EC 3.1.3.-
   H2O + Thiamin monophosphate → Phosphate + Thiamine  (cytosol)

5. thiamine diphosphokinase, EC 2.7.6.2
   ATP + Thiamine → H+ + AMP + Thiamine diphosphate  (cytosol)
   Genes: OGAPODRAFT_7629
   Note: NOTES: PAS_chr3_0052

6. thiamine-diphosphate kinase, EC 2.7.4.15
   ATP + Thiamine diphosphate → ADP + Thiamin triphosphate  (cytosol)
   Genes: OGAPODRAFT_7629
   Note: NOTES: PAS_chr3_0052